# Methane metabolism - Buchnera aphidicola Ua (Uroleucon ambrosiae)
KEGG pathway buh00680
Organism: Buchnera aphidicola Ua (Uroleucon ambrosiae) (Prokaryotes > Bacteria > Enterobacteria > Buchnera)
Genes are placed on KEGG's reference pathway by orthology. The organism may not use every step.
Class: Metabolism > Energy metabolism

## Formaldehyde assimilation, ribulose monophosphate pathway (module M00345, partly present)
1. D-Ribulose 5-phosphate + Formaldehyde => D-arabino-Hex-3-ulose 6-phosphate. Reaction R05338. No gene is listed for this step.
2. D-arabino-Hex-3-ulose 6-phosphate => D-Fructose 6-phosphate. Reaction R05339. No gene is listed for this step.
3. D-Fructose 6-phosphate => D-Fructose 1,6-bisphosphate. ATP + D-Fructose 6-phosphate <=> ADP + D-Fructose 1,6-bisphosphate (R00756, EC 2.7.1.11). Catalysed by 6-phosphofructokinase 1: pfkA (BUAMB_286).
4. D-Fructose 1,6-bisphosphate <=> D-Glyceraldehyde 3-phosphate. D-Fructose 1,6-bisphosphate <=> Glycerone phosphate + D-Glyceraldehyde 3-phosphate (R01068, EC 4.1.2.13). Catalysed by fructose-bisphosphate aldolase, class II: fba (BUAMB_426).

## Further reactions
* Glycine => L-Serine. 5,10-Methylenetetrahydrofolate + Glycine + H2O <=> Tetrahydrofolate + L-Serine (R00945, EC 2.1.2.1). Catalysed by glycine hydroxymethyltransferase: glyA (BUAMB_270).
* 2-Phospho-D-glycerate <=> Phosphoenolpyruvate. 2-Phospho-D-glycerate <=> Phosphoenolpyruvate + H2O (R00658, EC 4.2.1.11). Catalysed by enolase 1/2/3: eno (BUAMB_393).
* Acetate <=> Acetyl phosphate. ATP + Acetate <=> ADP + Acetyl phosphate (R00315, EC 2.7.2.1). Catalysed by acetate kinase: ackA (BUAMB_163).
* Acetyl phosphate <=> Acetyl-CoA. Acetyl-CoA + Orthophosphate <=> CoA + Acetyl phosphate (R00230, EC 2.3.1.8). Catalysed by phosphate acetyltransferase: pta (BUAMB_164).
* 3-Phosphonooxypyruvate => O-Phospho-L-serine. O-Phospho-L-serine + 2-Oxoglutarate <=> 3-Phosphonooxypyruvate + L-Glutamate (R04173, EC 2.6.1.52). Catalysed by phosphoserine aminotransferase: serC (BUAMB_292).
* L-Serine => 5,10-Methylenetetrahydromethanopterin. L-Serine + 5,6,7,8-Tetrahydromethanopterin <=> 5,10-Methylenetetrahydromethanopterin + Glycine + H2O (R09099, EC 2.1.2.1). Catalysed by glycine hydroxymethyltransferase: glyA.
* 2-Phospho-D-glycerate <=> 3-Phospho-D-glycerate (R01518, EC 5.4.2.11). Catalysed by 2,3-bisphosphoglycerate-dependent phosphoglycerate mutase: gpmA (BUAMB_285).
